One subsystem of SRR9206144.asm1 (Gibbons-Lab/2021_microbiome_course_data), a genome-scale metabolic model of an organism or community that the file does not name: 15 reactions and 5 genes.
The model file names no subsystems; reactions are grouped by the subsystem or pathway that their identifiers have in BiGG, VMH, KEGG or MetaCyc, so a group may be only a fragment of its pathway.

- Ampicillin [cytosol] + H+ [periplasm] → Ampicillin [extracellular space] + H+ [cytosol]. Ampicilin  transport out via proton antiport TtgABC system  cytoplasmexternal, encoded by k141_117_8 or (k141_10_22 and k141_151_33 and k141_99_22).
- Ampicillin [periplasm] + H+ [periplasm] → Ampicillin [extracellular space] + H+ [cytosol]. Ampicilin  transport out via proton antiport TtgABC system  periplasmexternal, encoded by k141_117_8 or (k141_10_22 and k141_151_33 and k141_99_22).
- Chloramphenicol [cytosol] + H+ [periplasm] → Chloramphenicol [extracellular space] + H+ [cytosol]. Chloramphenicol extrusion, encoded by k141_117_8 or (k141_10_22 and k141_151_33 and k141_99_22).
- Formaldehyde [cytosol] + H+ [periplasm] → Formaldehyde [extracellular space] + H+ [cytosol]. Formaldehyde extrusion pump, encoded by k141_10_22 and k141_151_33 and k141_99_22.
- Formaldehyde [cytosol] + H+ [periplasm] → Formaldehyde [periplasm] + H+ [cytosol]. Formaldehyde extrusion  pp, encoded by k141_68_13.
- H+ [periplasm] + Indole 3 acetate [cytosol] → H+ [cytosol] + Indole 3 acetate [periplasm]. Indole 3 acetic acid export  periplasm, no gene assigned.
- H+ [periplasm] + Indole [cytosol] → H+ [cytosol] + Indole [extracellular space]. Indole transport out via proton antiport  cytosolexternal, encoded by k141_117_8 or (k141_10_22 and k141_151_33 and k141_99_22).
- H+ [periplasm] + Indole [periplasm] → H+ [cytosol] + Indole [extracellular space]. Indole transport out via proton antiport  periplasmexternal, encoded by k141_117_8 or (k141_10_22 and k141_151_33 and k141_99_22).
- H+ [periplasm] + M-Xylene [cytosol] → H+ [cytosol] + M-Xylene [extracellular space]. M xylene  transport out via proton antiport  cytosolexternal, encoded by k141_117_8 or (k141_10_22 and k141_151_33 and k141_99_22).
- H+ [periplasm] + M-Xylene [periplasm] → H+ [cytosol] + M-Xylene [extracellular space]. M xylene transport out via proton antiport  periplasmexternal, encoded by k141_117_8 or (k141_10_22 and k141_151_33 and k141_99_22).
- H+ [periplasm] + P-methyltoluene [cytosol] → H+ [cytosol] + P-methyltoluene [extracellular space]. P xylene  transport out via proton antiport  cytosolexternal, encoded by k141_117_8 or (k141_10_22 and k141_151_33 and k141_99_22).
- H+ [periplasm] + P-methyltoluene [periplasm] → H+ [cytosol] + P-methyltoluene [extracellular space]. P xylene transport out via proton antiport  periplasmexternal, encoded by k141_117_8 or (k141_10_22 and k141_151_33 and k141_99_22).
- H+ [periplasm] + Toluene [cytosol] → H+ [cytosol] + Toluene [extracellular space]. Toluene  transport out via proton antiport  cytosolexternal, encoded by k141_117_8 or (k141_10_22 and k141_151_33 and k141_99_22).
- H+ [periplasm] + Toluene [periplasm] → H+ [cytosol] + Toluene [extracellular space]. Toluene transport out via proton antiport  periplasmexternal, encoded by k141_117_8 or (k141_10_22 and k141_151_33 and k141_99_22).
- H+ [periplasm] + Tetracycline [cytosol] → H+ [cytosol] + Tetracycline [extracellular space]. Tetracycline transport via TtgABC  system, encoded by k141_117_8 or (k141_10_22 and k141_151_33 and k141_99_22).

Subsystem: Transport, solvent extrusion